Fluorobenzoate degradation in Clostridioides difficile CD196
Subsystem of 645462.3 (emmamglass/PATHGENN), a genome-scale metabolic model of Clostridioides difficile CD196. It holds 3 reactions and 3 genes.
The model file names no subsystems; reactions are grouped by the subsystem or pathway that their identifiers have in BiGG, VMH, KEGG or MetaCyc, so a group may be only a fragment of its pathway.
The model names genes by KEGG entries, such as hmi:soil367_17580. These are probably homologs, not this organism's own genes.

1. 5-fluoromuconolactone lactonohydrolase (rxn07908_c), EC 3.1.1.45
   5-Fluoromuconolactone + H2O <-> F- + 2 H+ + Maleylacetate  (cytosol)
   Genes: hmi:soil367_17580 or mgy:MGMSRv2__3679

2. 4-fluoromuconolactone lactonohydrolase (rxn07909_c), EC 3.1.1.45
   4-Fluoromuconolactone + H2O <-> 2 H+ + F- + Maleylacetate  (cytosol)
   Genes: hmi:soil367_17580 or mgy:MGMSRv2__3679

3. 4-fluoromuconolactone lyase (decyclizing) (rxn07904_c), EC 5.5.1.1
   4-Fluoromuconolactone -> 3-Fluoro-cis,cis-muconate + H+  (cytosol)
   Genes: psuu:Psuf_018500